Pyrimidine metabolism in Parabacteroides sp. CAG:409
Subsystem of 1262913.0 (lanl/friendlyNets), a genome-scale metabolic model of Parabacteroides sp. CAG:409. It holds 52 reactions and 31 genes.
The model file names no subsystems; reactions are grouped by the subsystem or pathway that their identifiers have in BiGG, VMH, KEGG or MetaCyc, so a group may be only a fragment of its pathway.

- ATP + CMP + H+ <=> ADP + CDP in the cytosol. ATP:CMP phosphotransferase (EC 2.7.4.14, 2.7.4.25), encoded by CDE64573.1 or CDE65511.1 or CDE58649.1.
- ATP + CDP => ADP + CTP in the cytosol. ATP:CDP phosphotransferase (EC 2.7.4.6), no gene assigned.
- trdrd + CTP => trdox + H2O + dCTP in the cytosol. 2'-Deoxyuridine 5'-triphosphate:oxydized-thioredoxin 2'-oxidoreductase (EC 1.17.4.2), encoded by CDE58976.1.
- dCTP + Cytidine <=> CMP + H+ + dCDP in the cytosol. dCTP:cytidine 5'-phosphotransferase (EC 2.7.1.48), encoded by CDE61534.1 or CDE59616.1.
- dCMP + ATP + H+ <=> dCDP + ADP in the cytosol. ATP:dCMP phosphotransferase (EC 2.7.4.14, 2.7.4.25), encoded by CDE64573.1 or CDE65511.1 or CDE58649.1.
- Uridine + dCTP <=> H+ + UMP + dCDP in the cytosol. dCTP:uridine 5'-phosphotransferase (EC 2.7.1.48), encoded by CDE61534.1 or CDE59616.1.
- dATP + Uridine <=> dADP + H+ + UMP in the cytosol. dATP:uridine 5'-phosphotransferase (EC 2.7.1.48), encoded by CDE61534.1 or CDE59616.1.
- H2O + UMP => Phosphate + Uridine in the cytosol. Uridine 5'-monophosphate phosphohydrolase (EC 3.1.3.5), encoded by CDE62092.1 or CDE59522.1 or CDE62632.1.
- Uridine + TTP => H+ + UMP + dTDP in the cytosol. dTTP:uridine 5'-phosphotransferase (EC 2.7.1.48), encoded by CDE61534.1 or CDE59616.1.
- dGTP + Uridine <=> H+ + UMP + dGDP in the cytosol. dGTP:uridine 5'-phosphotransferase (EC 2.7.1.48), encoded by CDE61534.1 or CDE59616.1.
- ATP + H+ + UMP <=> ADP + UDP in the cytosol. ATP:UMP phosphotransferase (EC 2.7.4.14, 2.7.4.22, 2.7.4.4), encoded by CDE60794.1.
- Uridine + dUTP <=> H+ + UMP + dUDP in the cytosol. dUTP:uridine 5'-phosphotransferase (EC 2.7.1.48), encoded by CDE61534.1 or CDE59616.1.
- ITP + Uridine <=> H+ + IDP + UMP in the cytosol. ITP:uridine 5'-phosphotransferase (EC 2.7.1.48), encoded by CDE61534.1.
- ITP + Cytidine <=> IDP + CMP + H+ in the cytosol. ITP:cytidine 5'-phosphotransferase (EC 2.7.1.48), encoded by CDE61534.1.
- dUTP + Cytidine <=> dUDP + CMP + H+ in the cytosol. dUTP:cytidine 5'-phosphotransferase (EC 2.7.1.48), encoded by CDE61534.1 or CDE59616.1.
- dGTP + Cytidine <=> CMP + H+ + dGDP in the cytosol. dGTP:cytidine 5'-phosphotransferase (EC 2.7.1.48), encoded by CDE61534.1 or CDE59616.1.
- ATP + dTDP => ADP + TTP in the cytosol. ATP:dTDP phosphotransferase (EC 2.7.4.6), no gene assigned.
- TTP + Cytidine => CMP + H+ + dTDP in the cytosol. dTTP:cytidine 5'-phosphotransferase (EC 2.7.1.48), encoded by CDE61534.1 or CDE59616.1.
- UTP + Uridine => UDP + H+ + UMP in the cytosol. UTP:uridine 5'-phosphotransferase (EC 2.7.1.48), encoded by CDE61534.1 or CDE59616.1.
- GTP + Uridine => GDP + H+ + UMP in the cytosol. GTP:uridine 5'-phosphotransferase (EC 2.7.1.48), encoded by CDE61534.1.
- ATP + Uridine => ADP + H+ + UMP in the cytosol. ATP:uridine 5'-phosphotransferase (EC 2.7.1.48), encoded by CDE61534.1.
- dATP + Cytidine <=> CMP + H+ + dADP in the cytosol. dATP:cytidine 5'-phosphotransferase (EC 2.7.1.48), encoded by CDE61534.1 or CDE59616.1.
- NADPH + H+ + trdox <=> NADP + trdrd in the cytosol. NADPH:oxidized-thioredoxin oxidoreductase (EC 1.6.4.5, 1.8.1.9), encoded by CDE65462.1 or CDE65460.1.
- UTP + trdrd => H2O + dUTP + trdox in the cytosol. 2'-Deoxyuridine 5'-triphosphate:oxydized-thioredoxin 2'-oxidoreductase (EC 1.17.4.2), encoded by CDE58976.1.
- H2O + dUTP => PPi + 2 H+ + dUMP in the cytosol. dUTP nucleotidohydrolase (EC 3.6.1.19, 3.6.1.23), encoded by CDE64154.1.
- H2O + dUMP => Phosphate + Deoxyuridine in the cytosol. 2'-Deoxyuridine 5'-monophosphate phosphohydrolase (EC 3.1.3.5), encoded by CDE62092.1 or CDE59522.1 or CDE62632.1 or CDE59522.1.
- Phosphate + Deoxyuridine <=> Uracil + deoxyribose-1-phosphate in the cytosol. deoxyuridine:orthophosphate 2-deoxy-D-ribosyltransferase (EC 2.4.2.1, 2.4.2.23, 2.4.2.3), encoded by CDE59106.1 or CDE64032.1.
- Uracil + PRPP => PPi + H+ + UMP in the cytosol. UMP:diphosphate phospho-alpha-D-ribosyltransferase (EC 2.4.2.9), encoded by CDE60742.1.
- 5-10-Methylenetetrahydrofolate + dUMP => dTMP + Dihydrofolate in the cytosol. 5,10-Methylenetetrahydrofolate:dUMP C-methyltransferase (EC 2.1.1.45), encoded by CDE64539.1.
- dTMP + H2O => Thymidine + Phosphate in the cytosol. Thymidylate 5'-phosphohydrolase (EC 3.1.3.35, 3.1.3.5), encoded by CDE62092.1 or CDE59522.1 or CDE62632.1.
- ATP + H+ + dTMP => ADP + dTDP in the cytosol. ATP:dTMP phosphotransferase (EC 2.7.4.12, 2.7.4.13, 2.7.4.9), no gene assigned.
- H2O + CTP => PPi + CMP + 2 H+ in the cytosol. CTP diphosphohydrolase (diphosphate-forming) (EC 3.6.1.-, 3.6.1.65, 3.6.1.8), encoded by CDE60414.1.
- H2O + dCMP => Deoxycytidine + Phosphate in the cytosol. 2'-Deoxycytidine 5'-monophosphate phosphohydrolase (EC 3.1.3.-, 3.1.3.5), encoded by CDE62092.1 or CDE62632.1 or CDE59522.1.
- H2O + H+ + Deoxycytidine => Deoxyuridine + NH3 in the cytosol. Deoxycytidine aminohydrolase (EC 3.5.4.14, 3.5.4.5), encoded by CDE58670.1.
- H2O + H+ + dCMP => dUMP + NH3 in the cytosol. dCMP aminohydrolase (EC 3.5.4.12), encoded by CDE59098.1.
- S-Dihydroorotate + H2O <=> N-Carbamoyl-L-aspartate + H+ in the cytosol. (S)-Dihydroorotate amidohydrolase (EC 3.5.2.3), encoded by CDE63813.1.
- 2',3'-Cyclic CMP + H2O => 3'-CMP + H+ in the cytosol. 2',3'-Cyclic CMP 3'-nucleotidohydrolase (EC 3.1.4.16), encoded by CDE62092.1.
- H2O + CMP => Phosphate + Cytidine in the cytosol. Cytidine-5'-monophosphate phosphohydrolase (EC 3.1.3.5, 3.1.3.91), encoded by CDE62092.1 or CDE62632.1 or CDE59522.1.
- GTP + Cytidine => GDP + CMP + H+ in the cytosol. GTP:cytidine 5'-phosphotransferase (EC 2.7.1.-, 2.7.1.48), encoded by CDE61534.1.
- ATP + Cytidine => ADP + CMP + H+ in the cytosol. ATP:cytidine 5'-phosphotransferase (EC 2.7.1.-, 2.7.1.213, 2.7.1.48), encoded by CDE61534.1.
- UTP + Cytidine => UDP + CMP + H+ in the cytosol. UTP:cytidine 5'-phosphotransferase (EC 2.7.1.48), encoded by CDE61534.1.
- H2O + H+ + Cytidine => NH3 + Uridine in the cytosol. Cytidine aminohydrolase (EC 3.5.4.5), encoded by CDE58670.1.
- 2',3'-Cyclic UMP + H2O => 3'-UMP + H+ in the cytosol. 2',3'-Cyclic UMP 3'-nucleotidohydrolase (EC 3.1.4.16), encoded by CDE62092.1.
- H2O + 2 ATP + L-Glutamine + H2CO3 => 2 ADP + Phosphate + L-Glutamate + 2 H+ + Carbamoylphosphate in the cytosol. hydrogen-carbonate:L-glutamine amido-ligase (ADP-forming, carbamate-phosphorylating) (EC 6.3.5.5), encoded by (CDE59897.1 or CDE63714.1) and CDE59898.1.
- L-Aspartate + Carbamoylphosphate => Phosphate + H+ + N-Carbamoyl-L-aspartate in the cytosol. Carbamoyl-phosphate:L-aspartate carbamoyltransferase (EC 2.1.3.2), encoded by CDE65397.1 or CDE65396.1.
- NAD + S-Dihydroorotate <=> NADH + H+ + Orotate in the cytosol. (S)-dihydroorotate:NAD+ oxidoreductase (EC 1.3.1.14, 1.3.3.2), encoded by CDE60321.1 or CDE60320.1.
- Orotate + PRPP => PPi + H+ + Orotidylic acid in the cytosol. Orotidine-5'-phosphate:diphosphate phospho-alpha-D-ribosyl-transferase (EC 2.4.2.10), encoded by CDE62417.1.
- Orotidylic acid + H+ => UMP + CO2 in the cytosol. orotidine-5'-phosphate carboxy-lyase (UMP-forming) (EC 4.1.1.23), encoded by CDE58590.1.
- ATP + UDP => ADP + UTP in the cytosol. ATP:UDP phosphotransferase (EC 2.7.4.6), no gene assigned.
- H2O + UTP => PPi + 2 H+ + UMP in the cytosol. Uridine triphosphate pyrophosphohydrolase (EC 3.6.1.19, 3.6.1.8), encoded by CDE60414.1.
- H2O + ATP + L-Glutamine + UTP => ADP + Phosphate + L-Glutamate + CTP + 2 H+ in the cytosol. UTP:L-glutamine amido-ligase (ADP-forming) (EC 6.3.4.2), encoded by CDE62080.1.
- ATP + NH3 + UTP => ADP + Phosphate + CTP + 2 H+ in the cytosol. UTP:ammonia ligase(ADP-forming) (EC 6.3.4.2), encoded by CDE62080.1.

Genes: CDE64573.1, CDE65511.1, CDE58649.1, CDE61534.1, CDE59616.1, CDE62092.1, CDE62632.1, CDE59522.1, CDE58976.1, CDE58590.1, CDE59098.1, CDE62417.1, CDE63813.1, CDE60414.1, CDE60742.1, CDE62080.1, CDE65397.1, CDE65396.1, CDE59897.1, CDE63714.1, CDE59898.1, CDE60321.1, CDE60320.1, CDE58670.1, CDE60794.1, CDE59106.1, CDE64032.1, CDE64154.1, CDE65462.1, CDE65460.1, CDE64539.1